Listeria_monocytogenes_4a_L99 (opencobra/cobratoolbox): Alanine and aspartate metabolism
Organism: Listeria monocytogenes
9 reactions and 12 genes.

- H2O + NAD+ + L-alanine ⇌ H+ + NADH + pyruvate + Ammonium in the cytosol. Alanine dehydrogenase (EC 1.4.1.1), encoded by 565047.3.peg.1658.
- L-alanine ⇌ D-alanine in the cytosol. alanine racemase (EC 5.1.1.1), encoded by 565047.3.peg.909.
- ATP + 2 D-alanine → H+ + phosphate + ADP + D-Alanyl-D-alanine in the cytosol. D-alanine--D-alanine ligase (EC 6.3.2.4), encoded by 565047.3.peg.876.
- H2O + D-alanine + FAD → pyruvate + Ammonium + FADH2 in the cytosol. D-Amino acid dehydrogenase (EC 1.4.99.1), encoded by 565047.3.peg.1993.
- N(omega)-(L-Arginino)succinate ⇌ Fumarate + L-argininium(1+) in the cytosol. argininosuccinate lyase (EC 4.3.2.1), encoded by 565047.3.peg.2179.
- ATP + L-aspartate(1-) + L-citrulline ⇌ H+ + AMP + Diphosphate + N(omega)-(L-Arginino)succinate in the cytosol. argininosuccinate synthase, reversible, encoded by 565047.3.peg.2178.
- H2O + ATP + L-glutamine + L-aspartate(1-) → H+ + AMP + Diphosphate + L-glutamate(1-) + L-asparagine in the cytosol. asparagine synthase (glutamine-hydrolysing) (EC 6.3.5.4), encoded by 565047.3.peg.1743.
- H2O + L-asparagine → Ammonium + L-aspartate(1-) in the cytosol. L-Asparagine amidohydrolase Alanine and aspartate metabolism / Cyanoamino acid metabolism / Nitrogen metabolism EC:3.5.1.1 EC:3.5.1.38, encoded by 565047.3.peg.2023.
- 2-Oxoglutarate + L-aspartate(1-) ⇌ L-glutamate(1-) + Oxaloacetate in the cytosol. aspartate transaminase (EC 2.6.1.1), encoded by 565047.3.peg.2404 or 565047.3.peg.1980 or 565047.3.peg.2188 or 565047.3.peg.2344.